Cardiolipin Biosynthesis CL(22:5(4Z,7Z,10Z,13Z,16Z)/20:2(11Z,14Z)/20:5(5Z,8Z,11Z,14Z,17Z)/18:2(9Z,12Z)) (SMP0330524)

Organism: Mus musculus
Category: Metabolite Pathway / Metabolic

Summary:
Cardiolipin (CL) is an important component of the inner mitochondrial membrane where it constitutes about 20% of the total lipid composition. It is essential for the optimal function of numerous enzymes that are involved in mitochondrial energy metabolism (Wikipedia). Cardiolipin biosynthesis occurs mainly in the mitochondria, but there also exists an alternative synthesis route for CDP-diacylglycerol that takes place in the endoplasmic reticulum. This second route may supplement this pathway. All membrane-localized enzymes are coloured dark green in the image. First, dihydroxyacetone phosphate (or glycerone phosphate) from glycolysis is used by the cytosolic enzyme glycerol-3-phosphate dehydrogenase [NAD(+)] to synthesize sn-glycerol 3-phosphate. Second, the mitochondrial outer membrane enzyme glycerol-3-phosphate acyltransferase esterifies an acyl-group to the sn-1 position of sn-glycerol 3-phosphate to form 1-acyl-sn-glycerol 3-phosphate (lysophosphatidic acid or LPA). Third, the enzyme 1-acyl-sn-glycerol-3-phosphate acyltransferase converts LPA into phosphatidic acid (PA or 1,2-diacyl-sn-glycerol 3-phosphate) by esterifying an acyl-group to the sn-2 position of the glycerol backbone. PA is then transferred to the inner mitochondrial membrane to continue cardiolipin synthesis. Fourth, magnesium-dependent phosphatidate cytidylyltransferase catalyzes the conversion of PA into CDP-diacylglycerol. Fifth, CDP-diacylglycerol--glycerol-3-phosphate 3-phosphatidyltransferase synthesizes phosphatidylglycerophosphate (PGP). Sixth, phosphatidylglycerophosphatase and protein-tyrosine phosphatase dephosphorylates PGP to form phosphatidylglycerol (PG). Last, cardiolipin synthase catalyzes the synthesis of cardiolipin by transferring a phosphatidyl group from a second CDP-diacylglycerol to PG. It requires a divalent metal cation cofactor.

Proteins:
Glycerol-3-phosphate dehydrogenase [NAD(+)], cytoplasmic (Gpd1, P13707); Glycerol-3-phosphate dehydrogenase [NAD(+)], cytoplasmic (Gpd1, Q5DTS5); 1-Acyl-sn-glycerol-3-phosphate acyltransferase epsilon (Agpat5, Q9D1E8); 1-acyl-sn-glycerol-3-phosphate acyltransferase epsilon (Agpat5, Q8CGN6); Phosphatidate cytidylyltransferase 2 (Cds2, Q99L43); Phosphatidate cytidylyltransferase 2 (Cds2, Q6NSU1); CDP-diacylglycerol--glycerol-3-phosphate 3-phosphatidyltransferase, mitochondrial (Pgs1, Q8BHF7); CDP-diacylglycerol--glycerol-3-phosphate 3-phosphatidyltransferase, mitochondrial (Pgs1, Q8R4R7); Phosphatidylglycerophosphatase and protein-tyrosine phosphatase 1 (Ptpmt1, Q66GT5); Phosphatidylglycerophosphatase and protein-tyrosine phosphatase 1 (Ptpmt1, Q9D622); Glycerol-3-phosphate acyltransferase; Cardiolipin synthase

Genes in the diagram:
Gpam, Crls1

Metabolites:
Coenzyme A; Cytidine monophosphate; Cytidine triphosphate; Dihydroxyacetone phosphate; Eicosadienoyl-CoA; Glycerol 3-phosphate; Hydrogen Ion; LysoPA(22:5(4Z,7Z,10Z,13Z,16Z)/0:0); NAD; NADH; Osbondoyl-CoA; PA(22:5(4Z,7Z,10Z,13Z,16Z)/20:2(11Z,14Z)); PG(16:0/16:0); Phosphate; Pyrophosphate; Water

Reactions among these elements:
1. Dihydroxyacetone phosphate + NADH => Glycerol 3-phosphate + NAD; catalysed by Glycerol-3-phosphate dehydrogenase [NAD(+)], cytoplasmic (Gpd1)
2. Osbondoyl-CoA + Glycerol 3-phosphate => Coenzyme A + LysoPA(22:5(4Z,7Z,10Z,13Z,16Z)/0:0); catalysed by Glycerol-3-phosphate acyltransferase (Gpam)

References:
PMID 3027100, PMID 3755721, PMID 3015943, PMID 1721057, PMID 16682971, PMID 16141072